filtered-Reactions.tbl (DriesClose/Validation-PaRMMoSaHN): felinine and 3-methyl-3-sulfanylbutan-1-ol biosynthesis
Organism: an organism or community that the file does not name
7 reactions and 3 genes.

reaction | equation | compartment | EC | gene rule | PMID
L-Cysteine hydrogen-sulfide-lyase (deaminating; pyruvate-forming) | H2O + L-Cysteine -> H+ + Pyruvate + NH3 + H2S | cytosol | 4.4.1.1, 4.2.1.15 | EABAIN_00305 or EABAIN_04230 or EABAIN_10765 | -
L-Cystine L-Cysteine-lyase (deaminating) | H2O + L-Cystine <-> Pyruvate + NH3 + Thiocysteine | cytosol | 4.4.1.1, 4.2.1.15 | EABAIN_00305 or EABAIN_04230 or EABAIN_10765 | -
Cystathionine L-homocysteine-lyase (deaminating) | H2O + Cystathionine -> Pyruvate + NH3 + Homocysteine | cytosol | 4.4.1.13, 4.4.1.6, 4.4.1.8 | EABAIN_00305 or EABAIN_04230 | -
Selenocystathionine L-homocysteine-lyase (deaminating) | H2O + Selenocystathionine -> Pyruvate + NH3 + Selenohomocysteine | cytosol | 4.4.1.13, 4.4.1.6, 4.4.1.8 | EABAIN_00305 or EABAIN_04230 | -
S-Alkyl-L-cysteine alkylthiol-lyase (deaminating) | H2O + H+ + S-Alkyl-L-cysteine -> Pyruvate + NH3 + Alkyl thiol | cytosol | 4.4.1.13, 4.4.1.6, 4.4.1.8 | EABAIN_00305 or EABAIN_04230 | -
RS-CH2-CH(NH3+)COO- thiol-lyase (deaminating) | H2O + H+ + S-Aryl-L-cysteine -> Pyruvate + NH3 + RSH | cytosol | 4.4.1.13, 4.4.1.6, 4.4.1.8 | EABAIN_00305 or EABAIN_04230 | -
L-cystathionine L-homocysteine-lyase (deaminating; pyruvate-forming) | H2O + (2R)-2-azaniumyl-4-{[(2R)-2-azaniumyl-2-carboxylatoethyl]sulfanyl}butanoate -> Pyruvate + NH3 + Homocysteine | cytosol | 4.4.1.13, 4.4.1.6, 4.4.1.8 | EABAIN_00305 or EABAIN_04230 | -

Genes: EABAIN_00305, EABAIN_04230, EABAIN_10765